Model Exported from COBRA Toolbox (hongzhonglu/yeast_GEM_multi_omics_analysis): Arachidonic acid metabolism
Organism: Saccharomyces cerevisiae S288C
6 reactions and 1 gene.

- H2O + leukotriene A4 <-> (5S,6S)-di-HETE in the cytoplasm. leukotriene A4 hydrolase, encoded by LAP2 [YNL045W].
- H2O + leukotriene A4 <-> (5S,6S)-di-HETE in the cytoplasm. leukotriene A4 hydrolase, encoded by LAP2 [YNL045W].
- H2O + leukotriene A4 <-> Delta(6)-trans,Delta(8)-cis-leukotriene B4 in the cytoplasm. leukotriene A4 hydrolase, encoded by LAP2 [YNL045W].
- H2O + leukotriene A4 <-> Delta(6)-trans,Delta(8)-cis-leukotriene B4 in the cytoplasm. leukotriene A4 hydrolase, encoded by LAP2 [YNL045W].
- H2O + leukotriene A4 <-> leukotriene B4 in the cytoplasm. leukotriene A4 hydrolase, encoded by LAP2 [YNL045W].
- H2O + leukotriene A4 <-> leukotriene B4 in the cytoplasm. leukotriene A4 hydrolase, encoded by LAP2 [YNL045W].